Gut microbiome atlas model msp_0097: Fatty acid biosynthesis
Organism: Paraprevotella xylaniphila (metagenomic species pangenome msp_0097)
46 reactions.
The model file names no subsystems; reactions are grouped by the subsystem or pathway that their identifiers have in BiGG, VMH, KEGG or MetaCyc, so a group may be only a fragment of its pathway.

reaction | equation | compartment | EC | gene rule | PMID
rxn00533: Acetyl-CoA:carbon-dioxide ligase (ADP-forming) | ATP + Acetyl-CoA + H2CO3 <-> ADP + Phosphate + H+ + Malonyl-CoA | cytosol | 6.4.1.2 | - | -
rxn05465: malonyl-ACP:[acyl-carrier-protein] transferase | Malonyl-CoA + ACP <-> CoA + Malonyl-acyl-carrierprotein- | cytosol | 2.3.1.0, 2.3.1.39, 2.3.1.85, 2.3.1.86 | - | -
rxn05343: Octanoyl-[acyl-carrier protein]:malonyl-[acyl-carrier-protein] | H+ + Octanoyl-ACP + Malonyl-acyl-carrierprotein- -> CO2 + 3-oxodecanoyl-acp + ACP | cytosol | 2.3.1.41, 2.3.1.85, 2.3.1.86, 2.3.1.179, 2.3.1.180 | - | -
rxn05338: (3R)-3-Hydroxydecanoyl-[acyl-carrier-protein]:NADP+ oxidoreductase | NADPH + H+ + 3-oxodecanoyl-acp -> NADP + (R)-3-Hydroxydecanoyl-[acyl-carrier protein] | cytosol | 1.1.1.100, 2.3.1.85, 2.3.1.86 | - | -
rxn05333: (3R)-3-Hydroxybutanoyl-[acyl-carrier-protein] hydro-lyase | (R)-3-Hydroxydecanoyl-[acyl-carrier protein] <-> H2O + (2E)-Decenoyl-[acp] | cytosol | 2.3.1.85, 2.3.1.86, 4.2.1.58, 4.2.1.60, 4.2.1.61 | - | -
rxn05327: Decanoyl-[acyl-carrier protein]:malonyl-CoA | NADH + H+ + (2E)-Decenoyl-[acp] -> NAD + Decanoyl-ACP | cytosol | 1.3.1.9, 2.3.1.86 | - | -
rxn05348: Decanoyl-[acyl-carrier protein]:malonyl-[acyl-carrier-protein] | H+ + Decanoyl-ACP + Malonyl-acyl-carrierprotein- -> CO2 + 3-oxododecanoyl-acp + ACP | cytosol | 2.3.1.41, 2.3.1.85, 2.3.1.86, 2.3.1.179, 2.3.1.180 | - | -
rxn05340: (3R)-3-Hydroxydodecanoyl-[acyl-carrier-protein]:NADP+ oxidoreductase | NADPH + H+ + 3-oxododecanoyl-acp -> NADP + D-3-Hydroxydodecanoyl-[acp] | cytosol | 1.1.1.100, 2.3.1.85, 2.3.1.86 | - | -
rxn05331: (3R)-3-Hydroxybutanoyl-[acyl-carrier-protein] hydro-lyase | D-3-Hydroxydodecanoyl-[acp] <-> H2O + (2E)-Dodecenoyl-[acp] | cytosol | 2.3.1.85, 2.3.1.86, 4.2.1.58, 4.2.1.60, 4.2.1.61 | - | -
rxn05324: Dodecanoyl-[acyl-carrier protein]:malonyl-CoA | NADH + H+ + (2E)-Dodecenoyl-[acp] -> NAD + Dodecanoyl-ACP | cytosol | 1.3.1.9, 2.3.1.86 | - | -
rxn05345: dodecanoyl-[acyl-carrier-protein]:malonyl-[acyl-carrier-protein] | H+ + Dodecanoyl-ACP + Malonyl-acyl-carrierprotein- -> CO2 + 3-oxotetradecanoyl-acp + ACP | cytosol | 2.3.1.41, 2.3.1.85, 2.3.1.86, 2.3.1.179, 2.3.1.180 | - | -
rxn05342: (3R)-3-Hydroxytetradecanoyl-[acyl-carrier-protein]:NADP+ | NADPH + H+ + 3-oxotetradecanoyl-acp -> NADP + HMA | cytosol | 1.1.1.100, 2.3.1.85, 2.3.1.86 | - | -
rxn05335: (3R)-3-Hydroxypalmitoyl-[acyl-carrier-protein] hydro-lyase | HMA <-> H2O + (2E)-Tetradecenoyl-[acp] | cytosol | 2.3.1.85, 2.3.1.86, 4.2.1.61 | - | -
rxn05323: Tetradecanoyl-[acyl-carrier protein]:malonyl-CoA | NADH + H+ + (2E)-Tetradecenoyl-[acp] -> NAD + Myristoyl-ACP | cytosol | 1.3.1.9, 2.3.1.86 | - | -
rxn05344: Tetradecanoyl-[acyl-carrier protein]:malonyl-[acyl-carrier-protein] | H+ + Myristoyl-ACP + Malonyl-acyl-carrierprotein- -> CO2 + 3-oxohexadecanoyl-acp + ACP | cytosol | 2.3.1.41, 2.3.1.85, 2.3.1.86, 2.3.1.179, 2.3.1.180 | - | -
rxn05336: (3R)-3-Hydroxypalmitoyl-[acyl-carrier-protein]:NADP+ oxidoreductase | NADPH + H+ + 3-oxohexadecanoyl-acp -> NADP + R-3-hydroxypalmitoyl-acyl-carrierprotein- | cytosol | 1.1.1.100, 2.3.1.85, 2.3.1.86 | - | -
rxn05332: (3R)-3-Hydroxypalmitoyl-[acyl-carrier-protein] hydro-lyase | R-3-hydroxypalmitoyl-acyl-carrierprotein- <-> H2O + (2E)-Hexadecenoyl-[acp] | cytosol | 2.3.1.85, 2.3.1.86, 4.2.1.61 | - | -
rxn05328: Hexadecanoyl-[acyl-carrier protein]:malonyl-CoA | NADH + H+ + (2E)-Hexadecenoyl-[acp] -> NAD + hexadecanoyl-acp | cytosol | 1.3.1.9, 2.3.1.86 | - | -
rxn05354: Hexadecanoyl-[acyl-carrier protein:malonyl-CoA | NADPH + H+ + (2E)-Hexadecenoyl-[acp] -> NADP + hexadecanoyl-acp | cytosol | 1.3.1.10, 2.3.1.85 | - | -
rxn05351: Tetradecanoyl-[acyl-carrier protein]:malonyl-CoA | NADPH + H+ + (2E)-Tetradecenoyl-[acp] -> NADP + Myristoyl-ACP | cytosol | 1.3.1.10, 2.3.1.85 | - | -
rxn06556: Dodecanoyl-[acyl-carrier-protein] hydrolase | H2O + Dodecanoyl-ACP -> H+ + ddca + ACP | cytosol | 3.1.2.21, 3.1.2.14 | - | -
rxn05355: Dodecanoyl-[acyl-carrier protein]: malonyl-CoA | NADPH + H+ + (2E)-Dodecenoyl-[acp] -> NADP + Dodecanoyl-ACP | cytosol | 1.3.1.10, 2.3.1.85 | - | -
rxn08433: fatty-acyl-ACP hydrolase | H2O + Decanoyl-ACP -> H+ + Decanoate + ACP | cytosol | 3.1.2.14, 3.1.2.- | - | -
rxn05356: Decanoyl-[acyl-carrier protein]:malonyl-CoA | NADPH + H+ + (2E)-Decenoyl-[acp] -> NADP + Decanoyl-ACP | cytosol | 1.3.1.10, 2.3.1.85 | - | -
rxn05346: butyryl-[acyl-carrier protein]:malonyl-[acyl-carrier-protein] | H+ + Butyryl-ACP + Malonyl-acyl-carrierprotein- -> CO2 + 3-Oxohexanoyl-[acp] + ACP | cytosol | 2.3.1.41, 2.3.1.85, 2.3.1.86, 2.3.1.179, 2.3.1.180 | - | -
rxn05337: (3R)-3-Hydroxyhexanoyl-[acyl-carrier-protein]:NADP+ oxidoreductase | NADPH + H+ + 3-Oxohexanoyl-[acp] -> NADP + D-3-Hydroxyhexanoyl-[acp] | cytosol | 1.1.1.100, 2.3.1.85, 2.3.1.86 | - | -
rxn05330: (3R)-3-Hydroxybutanoyl-[acyl-carrier-protein] hydro-lyase | D-3-Hydroxyhexanoyl-[acp] <-> H2O + (2E)-Hexenoyl-[acp] | cytosol | 2.3.1.85, 2.3.1.86, 4.2.1.58 | - | -
rxn05326: Hexanoyl-[acyl-carrier protein]:malonyl-CoA | NADH + H+ + (2E)-Hexenoyl-[acp] -> NAD + Hexanoyl-ACP | cytosol | 1.3.1.9, 2.3.1.86 | - | -
rxn05350: hexanoyl-[acyl-carrier protein]:malonyl-[acyl-carrier-protein] | H+ + Hexanoyl-ACP + Malonyl-acyl-carrierprotein- -> CO2 + 3-oxooctanoyl-acp + ACP | cytosol | 2.3.1.41, 2.3.1.85, 2.3.1.86, 2.3.1.179, 2.3.1.180 | - | -
rxn05341: (3R)-3-Hydroxyoctanoyl-[acyl-carrier-protein]:NADP+ oxidoreductase | NADPH + H+ + 3-oxooctanoyl-acp -> NADP + (R)-3-Hydroxyoctanoyl-[acyl-carrier protein] | cytosol | 1.1.1.100, 2.3.1.85, 2.3.1.86 | - | -
rxn05334: (3R)-3-Hydroxybutanoyl-[acyl-carrier-protein] hydro-lyase | (R)-3-Hydroxyoctanoyl-[acyl-carrier protein] <-> H2O + (2E)-Octenoyl-[acp] | cytosol | 2.3.1.85, 2.3.1.86, 4.2.1.58, 4.2.1.59, 4.2.1.61 | - | -
rxn05325: Octanoyl-[acyl-carrier protein]:malonyl-CoA | NADH + H+ + (2E)-Octenoyl-[acp] -> NAD + Octanoyl-ACP | cytosol | 1.3.1.9, 2.3.1.86 | - | -
rxn08438: fatty-acyl-ACP hydrolase | H2O + Octanoyl-ACP -> H+ + octanoate + ACP | cytosol | 3.1.2.14, 3.1.2.- | - | -
rxn05352: Octanoyl-[acyl-carrier protein]:malonyl-CoA | NADPH + H+ + (2E)-Octenoyl-[acp] -> NADP + Octanoyl-ACP | cytosol | 1.3.1.10, 2.3.1.85 | - | -
rxn05357: Hexanoyl-[acyl-carrier protein]:oxoacyl- and enoyl-reducing and | NADPH + H+ + (2E)-Hexenoyl-[acp] -> NADP + Hexanoyl-ACP | cytosol | 1.3.1.10, 2.3.1.85 | - | -
rxn05347: Acyl-[acyl-carrier-protein]:malonyl-[acyl-carrier-protein] | H+ + Malonyl-acyl-carrierprotein- + Acetyl-ACP -> CO2 + Acetoacetyl-ACP + ACP | cytosol | 2.3.1.41, 2.3.1.85, 2.3.1.86, 2.3.1.179, 2.3.1.180 | - | -
rxn05339: (3R)-3-Hydroxybutanoyl-[acyl-carrier protein]:NADP+ oxidoreductase | NADP + (R)-3-Hydroxybutanoyl-[acyl-carrier protein] <-> NADPH + H+ + Acetoacetyl-ACP | cytosol | 1.1.1.100, 2.3.1.85, 2.3.1.86 | - | -
rxn00947: Palmitate:CoA ligase (AMP-forming) | ATP + CoA + H+ + Palmitate -> PPi + AMP + Palmitoyl-CoA | cytosol | 6.2.1.3 | - | -
rxn05329: (3R)-3-Hydroxybutanoyl-[acyl-carrier-protein] hydro-lyase | (R)-3-Hydroxybutanoyl-[acyl-carrier protein] <-> H2O + But-2-enoyl-[acyl-carrier protein] | cytosol | 4.2.1.58 | - | -
rxn05322: Butyryl-[acyl-carrier protein]:malonyl-CoA | NADH + H+ + But-2-enoyl-[acyl-carrier protein] -> NAD + Butyryl-ACP | cytosol | 1.3.1.9, 2.3.1.86 | - | -
rxn05353: Butyryl-[acyl-carrier protein]:malonyl-CoA | NADPH + H+ + But-2-enoyl-[acyl-carrier protein] -> NADP + Butyryl-ACP | cytosol | 1.3.1.10 | - | -
rxn06251: Oleoyl-[acyl-carrier-protein] hydrolase | H2O + Octadecenoyl-ACP -> H+ + Oleate + ACP | cytosol | 3.1.2.14 | - | -
rxn07577: 3oxoacyl-acp reductase (c18:0) | NADPH + H+ + 3-Oxostearoyl-[acp] -> NADP + 3-Hydroxystearoyl-[acp] | cytosol | 1.1.1.100 | - | -
rxn07578: 3hydroxyacyl-acp dehydratase (c18:0) | H2O + (2E)-Octadecenoyl-[acp] -> 3-Hydroxystearoyl-[acp] | cytosol | 4.2.1.- | - | -
rxn07579 | NADH + H+ + (2E)-Octadecenoyl-[acp] -> NAD + Stearoyl-[acyl-carrier protein] | cytosol | 1.3.1.- | - | -
rxn09456: fatty-acyl-ACP hydrolase | H2O + Octadecanoyl-ACP -> H+ + ocdca + ACP | cytosol | 3.1.2.14 | - | -